One subsystem of filtered-Reactions.tbl (DriesClose/Validation-PaRMMoSaHN), a genome-scale metabolic model of an organism or community that the file does not name: 14 reactions and 5 genes.

1. glycosyl hydrolase family 35 protein, EC 3.2.1.23
   H2O + Lactose-6-phosphate → Phosphate + LACT  (cytosol)
   Genes: OCPOBL_00755 or OCPOBL_17950 or OCPOBL_21425 or OCPOBL_25985 or OCPOBL_25990

2. Lactose galactohydrolase, EC 3.2.1.108
   H2O + LACT → D-Glucose + Galactose  (cytosol)
   Genes: OCPOBL_00755 or OCPOBL_17950 or OCPOBL_21425 or OCPOBL_25985 or OCPOBL_25990

3. Lactose galactohydrolase, EC 3.2.1.108
   H2O + LACT → Galactose + ALPHA-D-GLUCOSE  (cytosol)
   Genes: OCPOBL_00755 or OCPOBL_17950 or OCPOBL_21425 or OCPOBL_25985 or OCPOBL_25990

4. beta-D-Galactosyl-1,4-beta-D-glucosylceramide galactohydrolase, EC 3.2.1.23
   H2O + LacCer → beta D-Galactose + Glucocerebroside  (cytosol)
   Genes: OCPOBL_00755 or OCPOBL_17950 or OCPOBL_21425 or OCPOBL_25985 or OCPOBL_25990

5. 3-Ketolactose galactohydrolase, EC 3.2.1.23
   H2O + 3-Ketolactose → beta-D-Glucose + 3-Keto-beta-D-galactose  (cytosol)
   Genes: OCPOBL_00755 or OCPOBL_17950 or OCPOBL_21425 or OCPOBL_25985 or OCPOBL_25990

6. Gal-beta1->3GalNAc-beta1->4Gal-beta1->4Glc-beta1->1'Cer galactohydrolase, EC 3.2.1.23
   H2O + GA1 → Galactose + GA2  (cytosol)
   Genes: OCPOBL_00755 or OCPOBL_17950 or OCPOBL_21425 or OCPOBL_25985 or OCPOBL_25990

7. glycosyl hydrolase family 35 protein, EC 3.2.1.23
   H2O + GM1 ⇌ Galactose + GM2  (cytosol)
   Genes: OCPOBL_00755 or OCPOBL_17950 or OCPOBL_21425 or OCPOBL_25985 or OCPOBL_25990

8. beta-D-Galactosyl-1,4-beta-D-glucosylceramide galactohydrolase, EC 3.2.1.23
   H2O + LacCer → Galactose + Glucocerebroside  (cytosol)
   Genes: OCPOBL_00755 or OCPOBL_17950 or OCPOBL_21425 or OCPOBL_25985 or OCPOBL_25990

9. D-Galactosyl-N-acetyl-D-galactosaminyl-(N-acetylneuraminyl)-D- galactosyl-D-glucosylceramide galactohydrolase, EC 3.2.1.23
   H2O + GM1 → Galactose + GM2  (cytosol)
   Genes: OCPOBL_00755 or OCPOBL_17950 or OCPOBL_21425 or OCPOBL_25985 or OCPOBL_25990

10. R06099, EC 3.2.1.23
   H2O + LacCer → Glucocerebroside + alpha-D-Galactose  (cytosol)
   Genes: OCPOBL_00755 or OCPOBL_17950 or OCPOBL_21425 or OCPOBL_25985 or OCPOBL_25990

11. D-Galactosyl-N-acetyl-D-galactosaminyl-(N-acetylneuraminyl)-D- galactosyl-D-glucosylceramide galactohydrolase, EC 3.2.1.23
   H2O + GM1 → beta D-Galactose + GM2  (cytosol)
   Genes: OCPOBL_00755 or OCPOBL_17950 or OCPOBL_21425 or OCPOBL_25985 or OCPOBL_25990

12. D-Galactosyl-N-acetyl-D-galactosaminyl-(N-acetylneuraminyl)-D- galactosyl-D-glucosylceramide galactohydrolase, EC 3.2.1.23
   H2O + GM1 → GM2 + alpha-D-Galactose  (cytosol)
   Genes: OCPOBL_00755 or OCPOBL_17950 or OCPOBL_21425 or OCPOBL_25985 or OCPOBL_25990

13. Gal-beta1->3GalNAc-beta1->4Gal-beta1->4Glc-beta1->1'Cer galactohydrolase, EC 3.2.1.23
   H2O + GA1 → beta D-Galactose + GA2  (cytosol)
   Genes: OCPOBL_00755 or OCPOBL_17950 or OCPOBL_21425 or OCPOBL_25985 or OCPOBL_25990

14. Gal-beta1->3GalNAc-beta1->4Gal-beta1->4Glc-beta1->1'Cer galactohydrolase, EC 3.2.1.23
   H2O + GA1 → GA2 + alpha-D-Galactose  (cytosol)
   Genes: OCPOBL_00755 or OCPOBL_17950 or OCPOBL_21425 or OCPOBL_25985 or OCPOBL_25990

Subsystem: xyloglucan degradation II (exoglucanase)